15070 (SBRG/Pseudomonas_putida_GEMs): Cell Envelope Biosynthesis, O antigen Biosynthesis
Organism: an organism or community that the file does not name
7 reactions and 9 genes.
The model file names no subsystems; reactions are grouped by the subsystem or pathway that their identifiers have in BiGG, VMH, KEGG or MetaCyc, so a group may be only a fragment of its pathway.

- UDP-N-acetyl-D-glucosamine => H2O + UDP 2 acetamido 2 6 dideoxy D xylo 4 hexulose in the cytosol. UDP D GlcNAc 4 6 dehydratase, encoded by PP_1805.
- H+ + NADH + UDP 2 acetamido 2 6 dideoxy D xylo 4 hexulose => NAD+ + UDP 2 acetamido 2 deoxy D quinovose in the cytosol. UDP 2 acetamido 2 6 dideoxy D xylo 4 hexulose, encoded by PP_1803.
- Undecaprenyl phosphate + UDP 2 acetamido 2 deoxy D quinovose => UMP + Undecaprenyl diphospho 2 acetamido 2 deoxy D quinovose in the cytosol. UDP 2 acetamido 2 deoxy D quinovoseundecaprenylphosphate transferase, encoded by PP_1804.
- Undecaprenyl diphospho 2 acetamido 2 deoxy D quinovose [cytosol] => Undecaprenyl diphospho 2 acetamido 2 deoxy D quinovose [compartment p]. O specific antigen B band Pputida transport via flipase, no gene assigned.
- Lipopolysaccharide core Pputida + Undecaprenyl diphospho 2 acetamido 2 deoxy D quinovose => H+ + Lipopolysacharide LPS from P putida KT2440 + Undecaprenyl diphosphate in the compartment p. Pseudomonas LPS O antigen ligase periplasm, encoded by PP_4936.
- ATP [cytosol] + H2O [cytosol] + Lipopolysacharide LPS from P putida KT2440 [compartment p] => ADP [cytosol] + H+ [cytosol] + Lipopolysacharide LPS from P putida KT2440 [extracellular space] + Phosphate [cytosol]. P putida exopolysacharide LPS transport via ABC system periplasm to extracellular, encoded by PP_0954 and PP_0953 and PP_0955 and PP_0982 and PP_0983.
- H+ + NADPH + UDP 2 acetamido 2 6 dideoxy D xylo 4 hexulose => NADP+ + UDP 2 acetamido 2 deoxy D quinovose in the cytosol. UDP 2 acetamido 2 6 dideoxy D xylo 4 hexulose, encoded by PP_1803.

Genes: PP_4936, PP_0954, PP_0953, PP_0955, PP_0982, PP_0983, PP_1805, PP_1803, PP_1804